Path2Models BMID000000141872: Fatty acid elongation
Organism: Burkholderia sp. YI23
20 reactions and 22 genes.
The model assigns no subsystems; reactions are grouped by the KEGG pathway of their KEGG reaction, so a group may be only a fragment of its pathway. Arrows are two-way because the pipeline did not curate directions.

1. butanoyl-CoA:acetyl-CoA C-butanoyltransferase (MNXR343_i), EC 2.3.1.155, 2.3.1.16, 2.3.1.9
   CoA + 3-oxohexanoyl-CoA <=> acetyl-CoA(4-) + butanoyl-CoA  (intracellular)
   Genes: BYI23_A000880 or BYI23_A012380 or BYI23_A015160 or BYI23_A015240 or BYI23_A016090 or BYI23_C001360 or BYI23_D005760 or BYI23_F000590

2. (S)-hydroxyhexanoyl-CoA:NAD+ oxidoreductase (MNXR2901_i), EC 1.1.1.211, 1.1.1.35
   H(+) + NADH(2-) + 3-oxohexanoyl-CoA <=> (S)-3-hydroxyhexanoyl-CoA + NAD(+)  (intracellular)
   Genes: BYI23_A003080 or BYI23_A012360 or BYI23_C009490

3. (S)-Hydroxyhexanoyl-CoA hydro-lyase (MNXR1866_i), EC 4.2.1.-, 4.2.1.17, 4.2.1.74
   H2O + trans-hex-2-enoyl-CoA <=> (S)-3-hydroxyhexanoyl-CoA  (intracellular)
   Genes: BYI23_A001430 or BYI23_A023040 or BYI23_B003550 or BYI23_D005960 or BYI23_D012560

4. (S)-hydroxyoctanoyl-CoA:NAD+ oxidoreductase (MNXR2902_i), EC 1.1.1.211, 1.1.1.35
   H(+) + NADH(2-) + 3-oxooctanoyl-CoA <=> (S)-3-hydroxyoctanoyl-CoA + NAD(+)  (intracellular)
   Genes: BYI23_A003080 or BYI23_A012360 or BYI23_C009490

5. (S)-Hydroxyoctanoyl-CoA hydro-lyase (MNXR1867_i), EC 4.2.1.17, 4.2.1.74
   H2O + trans-oct-2-enoyl-CoA <=> (S)-3-hydroxyoctanoyl-CoA  (intracellular)
   Genes: BYI23_A001430 or BYI23_A023040 or BYI23_B003550 or BYI23_D005960 or BYI23_D012560

6. (S)-hydroxydecanoyl-CoA:NAD+ oxidoreductase (MNXR2903_i), EC 1.1.1.211, 1.1.1.35
   H(+) + NADH(2-) + 3-oxodecanoyl-CoA <=> (S)-3-hydroxydecanoyl-CoA + NAD(+)  (intracellular)
   Genes: BYI23_A003080 or BYI23_A012360 or BYI23_C009490

7. (S)-Hydroxydecanoyl-CoA hydro-lyase (MNXR1868_i), EC 4.2.1.17, 4.2.1.74
   H2O + trans-dec-2-enoyl-CoA <=> (S)-3-hydroxydecanoyl-CoA  (intracellular)
   Genes: BYI23_A001430 or BYI23_A023040 or BYI23_B003550 or BYI23_D005960 or BYI23_D012560

8. (S)-3-hydroxydodecanoyl-CoA:NAD+ oxidoreductase (MNXR2904_i), EC 1.1.1.211, 1.1.1.35
   H(+) + NADH(2-) + 3-oxolauroyl-CoA <=> (S)-3-hydroxylauroyl-CoA + NAD(+)  (intracellular)
   Genes: BYI23_A003080 or BYI23_A012360 or BYI23_C009490

9. (S)-3-Hydroxydodecanoyl-CoA hydro-lyase (MNXR1869_i), EC 4.2.1.17, 4.2.1.74
   H2O + trans-dodec-2-enoyl-CoA(4-) <=> (S)-3-hydroxylauroyl-CoA  (intracellular)
   Genes: BYI23_A001430 or BYI23_A023040 or BYI23_B003550 or BYI23_D005960 or BYI23_D012560

10. (S)-3-Hydroxytetradecanoyl-CoA:NAD+ oxidoreductase (MNXR2905_i), EC 1.1.1.211, 1.1.1.35
   H(+) + NADH(2-) + 3-oxotetradecanoyl-CoA <=> (S)-3-hydroxytetradecanoyl-CoA + NAD(+)  (intracellular)
   Genes: BYI23_A003080 or BYI23_A012360 or BYI23_C009490

11. (S)-3-Hydroxytetradecanoyl-CoA hydro-lyase (MNXR1870_i), EC 4.2.1.17, 4.2.1.74
   H2O + trans-tetradec-2-enoyl-CoA <=> (S)-3-hydroxytetradecanoyl-CoA  (intracellular)
   Genes: BYI23_A001430 or BYI23_A023040 or BYI23_B003550 or BYI23_D005960 or BYI23_D012560

12. (S)-3-Hydroxyhexadecanoyl-CoA:NAD+ oxidoreductase (MNXR2906_i), EC 1.1.1.211, 1.1.1.35
   H(+) + NADH(2-) + 3-oxopalmitoyl-CoA(4-) <=> NAD(+) + (S)-3-hydroxypalmitoyl-CoA  (intracellular)
   Genes: BYI23_A003080 or BYI23_A012360 or BYI23_C009490

13. (S)-3-Hydroxyhexadecanoyl-CoA hydro-lyase (MNXR1871_i), EC 4.2.1.17, 4.2.1.74
   H2O + (E)-hexadec-2-enoyl-CoA <=> (S)-3-hydroxypalmitoyl-CoA  (intracellular)
   Genes: BYI23_A001430 or BYI23_A023040 or BYI23_B003550 or BYI23_D005960 or BYI23_D012560

14. hexadecanoyl-CoA:NADP+ trans-2-oxidoreductase (MNXR14765_i), EC 1.3.1.38, 1.3.1.8
   H(+) + (E)-hexadec-2-enoyl-CoA + NADPH <=> NADP(+) + palmitoyl-CoA  (intracellular)
   Genes: BYI23_A016060

15. trans-Tetradec-2-enoyl-CoA reductase (MNXR15513_i), EC 1.3.1.38, 1.3.1.8
   H(+) + NADPH + trans-tetradec-2-enoyl-CoA <=> myristoyl-CoA(4-) + NADP(+)  (intracellular)
   Genes: BYI23_A016060

16. trans-Dodec-2-enoyl-CoA reductase (MNXR15466_i), EC 1.3.1.38, 1.3.1.8
   H(+) + NADPH + trans-dodec-2-enoyl-CoA(4-) <=> lauroyl-CoA(4-) + NADP(+)  (intracellular)
   Genes: BYI23_A016060

17. trans-Dec-2-enoyl-CoA reductase (MNXR15771_i), EC 1.3.1.38, 1.3.1.8
   H(+) + trans-dec-2-enoyl-CoA + NADPH <=> decanoyl-CoA + NADP(+)  (intracellular)
   Genes: BYI23_A016060

18. trans-Oct-2-enoyl-CoA reductase (MNXR11079_i), EC 1.3.1.38, 1.3.1.8
   H(+) + NADPH + trans-oct-2-enoyl-CoA <=> octanoyl-CoA(4-) + NADP(+)  (intracellular)
   Genes: BYI23_A016060

19. trans-Hex-2-enoyl-CoA reductase (MNXR11078_i), EC 1.3.1.38, 1.3.1.8
   H(+) + NADPH + trans-hex-2-enoyl-CoA <=> NADP(+) + hexanoyl-CoA  (intracellular)
   Genes: BYI23_A016060

20. Palmitoyl-CoA hydrolase (MNXR1988_i), EC 3.1.2.2, 3.1.2.22
   H2O + palmitoyl-CoA <=> H(+) + palmitate + CoA  (intracellular)
   Genes: BYI23_A003140 or BYI23_D012600 or BYI23_A012200 or BYI23_A016100 or BYI23_A023010

Genes: BYI23_A000880, BYI23_A012380, BYI23_A015160, BYI23_A015240, BYI23_A016090, BYI23_C001360, BYI23_D005760, BYI23_F000590, BYI23_A003080, BYI23_A012360, BYI23_C009490, BYI23_A001430, BYI23_A023040, BYI23_B003550, BYI23_D005960, BYI23_D012560, BYI23_A003140, BYI23_D012600, BYI23_A012200, BYI23_A016100, BYI23_A023010, BYI23_A016060